N-Glycan biosynthesis in Rhodospirillum centenum (strain ATCC 51521 / SW)
Subsystem of Path2Models BMID000000141563, a genome-scale metabolic model of Rhodospirillum centenum (strain ATCC 51521 / SW). It holds 1 reaction and 1 gene.
The model assigns no subsystems; reactions are grouped by the KEGG pathway of their KEGG reaction, so a group may be only a fragment of its pathway. Arrows are two-way because the pipeline did not curate directions.

1. MNXR59987_i, EC 2.4.1.144
   MNXM4136 + UDP-N-acetyl-alpha-D-glucosamine(2-) <-> MNXM13387 + UDP  (intracellular)
   Genes: RC1_4017